One subsystem of Generic genome-scale metabolic model of Homo sapiens (QuantitativeBiology/ai-hackathon-humangem), a genome-scale metabolic model of Homo sapiens: 59 reactions and 41 genes.

- 20-OH-LTB4 + NADPH + 1.5 O2 => 20-COOH-LTB4 + 2 H2O + NADP+ in the endoplasmic reticulum. Cytochrome P450 Leukotriene B4, no gene assigned. PMID 11160764, 2172735, 3001504. MetaNetX MNXR102299.
- 1-lyso-2-arachidonoyl-phosphatidate + H2O <=> 2-arachidonoylglycerol + Pi in the Golgi apparatus. Phosphatidate Phosphatase (EC 3.1.3.4), encoded by PLPP3. PMID 11641243. MetaNetX MNXR103600.
- 1-lyso-2-arachidonoyl-phosphatidate + H2O <=> 2-arachidonoylglycerol + Pi in the endoplasmic reticulum. Phosphatidate Phosphatase (EC 3.1.3.4), encoded by PLPP3. PMID 11641243. MetaNetX MNXR103600.
- 2-arachidonoylglycerol + O2 => 12-hydroperoxyeicosatetraenoate-glyceryl-ester in the endoplasmic reticulum. Prostaglandin-Endoperoxide Synthase (EC 1.14.99.1), encoded by PTGS2 or PTGS1. PMID 12244105. MetaNetX MNXR103599.
- prostaglandin E2 <=> H2O + prostaglandin A2 in the mitochondria. prostaglandin E2 to prostaglandin A2 conversion, no gene assigned. PMID 10200320, 234423. Rhea 50539, 50536; KEGG R02583; MetaNetX MNXR103605.
- GSH + prostaglandin A2 <=> S-(PGA2)-glutathione in the mitochondria. Glutathione Transferase (EC 2.5.1.18), encoded by MGST1 or GSTZ1 or GSTK1. PMID 9755286. MetaNetX MNXR103959.
- 6,7-dihydro-5-oxo-12-epi-LTB4 + ATP + CoA => 5-oxo-12(R)-hydroxy-eicosa-(8E,10E,14Z)-trienoyl-CoA + AMP + PPi in the mitochondria. long-chain-fatty-acid-CoA ligase (EC 6.2.1.3), encoded by ACSL4 or ACSL3 or ACSL1 or ACSL6 or ACSL5. PMID 9784915. MetaNetX MNXR191193.
- 6,7-dihydro-5-oxo-12-epi-LTB4 + ATP + CoA => 5-oxo-12(R)-hydroxy-eicosa-(8E,10E,14Z)-trienoyl-CoA + AMP + PPi in the endoplasmic reticulum. long-chain-fatty-acid-CoA ligase (EC 6.2.1.3), encoded by ACSL4 or ACSL3 or SLC27A2 or ACSL1 or ACSL6 or ACSL5. PMID 9784915. MetaNetX MNXR191193.
- 6,7-dihydro-5-oxo-12-epi-LTB4 + ATP + CoA => 5-oxo-12(R)-hydroxy-eicosa-(8E,10E,14Z)-trienoyl-CoA + AMP + PPi in the peroxisome. long-chain-fatty-acid-CoA ligase (EC 6.2.1.3), encoded by ACSL4 or ACSL3 or SLC27A2 or ACSL1 or ACSL6 or ACSL5. PMID 9784915. MetaNetX MNXR191193.
- 3(S),12(R)-dihydroxy-5-oxo-eicosa-(8E,10E,14Z)-trienoyl-CoA + NAD+ <=> 3,5-dioxo-12(R)-hydroxy-eicosa-(8E,10E,14Z)-trienoyl-CoA + H+ + NADH in the cytosol. 3-hydroxyacyl-CoA dehydrogenase (EC 1.1.1.35), encoded by HSD17B10. PMID 7649996. MetaNetX MNXR103877.
- 3-oxo-10(R)-hydroxy-octadeca-(6E,8E,12Z)-trienoyl-CoA + H2O <=> 3-oxo-10(R)-hydroxy-octadeca-(6E,8E,12Z)-trienoate + CoA + H+ in the cytosol. palmitoyl-CoA hydrolase (EC 3.1.2.2), encoded by BAAT or ACOT1 or ACOT6. PMID 11673457. MetaNetX MNXR103878.
- 3(S),12(S)-dihydroxy-5-oxo-eicosa-(8E,10E,14Z)-trienoyl-CoA + NAD+ <=> 3,5-dioxo-12(S)-hydroxy-eicosa-(8E,10E,14Z)-trienoyl-CoA + H+ + NADH in the cytosol. 3-hydroxyacyl-CoA dehydrogenase (EC 1.1.1.35), encoded by HSD17B10. PMID 7649996. MetaNetX MNXR103879.
- 3-oxo-10(S)-hydroxy-octadeca-(6E,8E,12Z)-trienoyl-CoA + H2O <=> 3-oxo-10(S)-hydroxy-octadeca-(6E,8E,12Z)-trienoate + CoA + H+ in the cytosol. palmitoyl-CoA hydrolase (EC 3.1.2.2), encoded by BAAT or ACOT1 or ACOT6. PMID 11673457. MetaNetX MNXR103882.
- prostaglandin J2 <=> delta-12-prostaglandin J2 in the mitochondria. FMN reductase (NADPH) (prostaglandin J2) (EC 1.5.1.38, 1.5.1.39, 1.5.1.41), no gene assigned. PMID 11786541, 8521498. MetaNetX MNXR195558.
- delta-12-prostaglandin J2 + GSH <=> S-(9-deoxy-delta9,12-PGD2)-glutathione in the mitochondria. Glutathione Transferase (EC 2.5.1.18), encoded by MGST1 or GSTZ1 or GSTK1. PMID 9755286. MetaNetX MNXR103952.
- prostaglandin J2 <=> delta-12-prostaglandin J2 in the endoplasmic reticulum. prostaglandin J2 to delta-12-prostaglandin J2 conversion, no gene assigned. PMID 11786541, 8521498. MetaNetX MNXR195558.
- delta-12-prostaglandin J2 + GSH <=> S-(9-deoxy-delta9,12-PGD2)-glutathione in the endoplasmic reticulum. Glutathione Transferase (EC 2.5.1.18), encoded by MGST1 or MGST2 or MGST3. PMID 9755286. MetaNetX MNXR103952.
- 10,11-dihydro-12-epi-LTB4 + H+ + NADPH + O2 => 20-OH-10,11-dihydro-LTB4 + H2O + NADP+ in the cytosol. Leukotriene-B4 20-Monooxygenase (EC 1.14.14.94), no gene assigned. PMID 8244977, 9862787. MetaNetX MNXR206713.
- 10,11-dihydro-12-epi-LTB4 + H+ + NADPH + O2 => 20-OH-10,11-dihydro-LTB4 + H2O + NADP+ in the endoplasmic reticulum. Leukotriene-B4 20-Monooxygenase (EC 1.14.14.94), encoded by CYP4F22 or CYP4F2 or CYP4F3. PMID 8244977, 9862787. MetaNetX MNXR206713.
- 3(S),10(R)-OH-octadeca-6-trans-4,12-cis-trienoyl-CoA + H2O <=> 3(S),10(R)-OH-octadeca-6-trans-4,12-cis-trienoate + CoA + H+ in the cytosol. palmitoyl-CoA hydrolase (EC 3.1.2.2), encoded by BAAT or ACOT1 or ACOT6. PMID 11673457. MetaNetX MNXR103908.
- 10,11-dihydro-12-epi-LTB4 + ATP + CoA => 10,11-dihydro-LTB4-CoA + AMP + PPi in the mitochondria. long-chain-fatty-acid-CoA ligase (EC 6.2.1.3), encoded by ACSL4 or ACSL3 or ACSL1 or ACSL6 or ACSL5. PMID 9784915.
- 10,11-dihydro-12-epi-LTB4 + ATP + CoA => 10,11-dihydro-LTB4-CoA + AMP + PPi in the endoplasmic reticulum. long-chain-fatty-acid-CoA ligase (EC 6.2.1.3), encoded by ACSL4 or ACSL3 or SLC27A2 or ACSL1 or ACSL6 or ACSL5. PMID 9784915.
- 10,11-dihydro-12-epi-LTB4 + ATP + CoA => 10,11-dihydro-LTB4-CoA + AMP + PPi in the peroxisome. long-chain-fatty-acid-CoA ligase (EC 6.2.1.3), encoded by ACSL4 or ACSL3 or SLC27A2 or ACSL1 or ACSL6 or ACSL5. PMID 9784915.
- 3(S),5(S),12(R)-trihydroxy-eicosa-8-trans-6,14-cis-trienoyl-CoA + NAD+ <=> 3-oxo-5(S),12(R)-dihydroxy-eicosa-8-trans-6,14-cis-trienoyl-CoA + H+ + NADH in the cytosol. 3-hydroxyacyl-CoA dehydrogenase (EC 1.1.1.35), encoded by HSD17B10. PMID 11368003, 9862787. MetaNetX MNXR103913.
- 3 arachidonate + 5 H+ + 5 O2- => 3 9-peroxy-(5Z,7E,11Z,14Z)-eicosatetraenoate + 4 H2O in the cytosol. arachidonate to 9-peroxy-(5Z,7E,11Z,14Z)-eicosatetraenoate conversion, no gene assigned. PMID 2123555.
- 3 arachidonate + 5 H+ + 5 O2- => 3 12-peroxy-(5Z,8Z,10E,14Z)-eicosatetraenoate + 4 H2O in the cytosol. arachidonate to 12-peroxy-(5Z,8Z,10E,14Z)-eicosatetraenoate conversion, no gene assigned. PMID 2123555.
- 4 arachidonate + 5 O2 => 4 8-peroxy-(5Z,9E,11Z,14Z)-eicosatetraenoate + 2 H2O in the cytosol. arachidonate to 8-peroxy-(5Z,9E,11Z,14Z)-eicosatetraenoate conversion, no gene assigned. PMID 2123555.
- 3 arachidonate + 5 H+ + 5 O2- => 3 11-peroxy-(5Z,8Z,12E,14Z)-eicosatetraenoate + 4 H2O in the cytosol. arachidonate to 11-peroxy-(5Z,8Z,12E,14Z)-eicosatetraenoate conversion, no gene assigned. PMID 2123555.
- 15(S)-HPETE <=> 15(S)-HEPE + H2O in the cytosol. palmitoyl-CoA hydrolase (15(S)-HPETE) (EC 3.1.2.2), no gene assigned. PMID 11034610. MetaNetX MNXR103924.
- (18R)-HEPE + O2 => 5,6-epoxy,(18R)-HEPE + H2O in the nucleus. Arachidonate 5-Lipoxygenase (EC 1.13.11.34), encoded by ALOX5. PMID 11034610. MetaNetX MNXR143349.
- 9-deoxy-delta12-PGD2 + GSH <=> S-(9-deoxy-delta12-PGD2)-glutathione in the mitochondria. Glutathione Transferase (EC 2.5.1.18), encoded by MGST1 or GSTZ1 or GSTK1. PMID 9755286. MetaNetX MNXR103950.
- GSH + prostaglandin J2 <=> S-(PGJ2)-glutathione in the mitochondria. Glutathione Transferase (EC 2.5.1.18), encoded by MGST1 or GSTZ1 or GSTK1. PMID 9755286. MetaNetX MNXR103951.
- GSH + prostaglandin J2 <=> S-(PGJ2)-glutathione in the endoplasmic reticulum. Glutathione Transferase (EC 2.5.1.18), encoded by MGST1 or MGST2 or MGST3. PMID 9755286. MetaNetX MNXR103951.
- 2 H+ + prostaglandin D2 <=> 9-deoxy-delta12-PGD2 + H2O in the endoplasmic reticulum. arachidonate 5-lipoxygenase (prostaglandin D2) (EC 1.13.11.34), no gene assigned. PMID 9755286. MetaNetX MNXR103953.
- 9-deoxy-delta12-PGD2 + GSH <=> S-(9-deoxy-delta12-PGD2)-glutathione in the endoplasmic reticulum. Glutathione Transferase (EC 2.5.1.18), encoded by MGST1 or MGST2 or MGST3. PMID 9755286. MetaNetX MNXR103950.
- GSH + prostaglandin A2 <=> S-(PGA2)-glutathione in the endoplasmic reticulum. Glutathione Transferase (EC 2.5.1.18), encoded by MGST1 or MGST2 or MGST3. PMID 9755286. MetaNetX MNXR103959.
- GSH + prostaglandin A1 <=> S-(PGA1)-glutathione in the mitochondria. Glutathione Transferase (EC 2.5.1.18), encoded by MGST1 or GSTZ1 or GSTK1. PMID 9755286. MetaNetX MNXR103961.
- GSH + prostaglandin A1 <=> S-(PGA1)-glutathione in the endoplasmic reticulum. Glutathione Transferase (EC 2.5.1.18), encoded by MGST1 or MGST2 or MGST3. PMID 9755286. MetaNetX MNXR103961.
- 18-CoA-18-oxo-dinor-LTB4 + H2O <=> CoA + H+ + omega-carboxy-trinor-LTB4 in the cytosol. palmitoyl-CoA hydrolase (EC 3.1.2.2), encoded by BAAT or ACOT1 or ACOT6. PMID 11673457. MetaNetX MNXR103963.
- 20-CoA-20-oxo-18r-hydroxy-LTB4 + NAD+ <=> 18,20-dioxo-20-CoA-LTB4 + H+ + NADH in the cytosol. 3-hydroxyacyl-CoA dehydrogenase (EC 1.1.1.35), encoded by HSD17B10. PMID 12054595. MetaNetX MNXR103967.
- prostaglandin H1 <=> prostaglandin E1 in the nucleus. Prostaglandin-E Synthase (EC 5.3.99.3), encoded by PTGES3. PMID 9115911, 9732298. Rhea 50439, 50436; MetaNetX MNXR103985.
- 12-oxo-20-carboxy-LTB4 + H+ + NADPH <=> 12-oxo-10,11-dihydro-20-COOH-LTB4 + NADP+ in the mitochondria. Carbonyl Reductase (NADPH) (EC 1.1.1.184), encoded by DHRS4. PMID 8244977, 9862787. MetaNetX MNXR103986.
- 12-oxo-20-carboxy-LTB4 + H+ + NADPH <=> 12-oxo-10,11-dihydro-20-COOH-LTB4 + NADP+ in the peroxisome. Carbonyl Reductase (NADPH) (EC 1.1.1.184), encoded by DHRS4. PMID 8244977, 9862787. MetaNetX MNXR103986.
- arachidonate + O2 => 12(R)-HPETE in the cytosol. Arachidonate: oxygen 12-oxidoreductase (EC 1.13.11.-), encoded by ALOX12B. KEGG R07038; MetaNetX MNXR110748.
- (13E)-11alpha-hydroxy-9,15-dioxoprost-13-enoate + H+ + NADPH <=> NADP+ + prostaglandin E1 in the cytosol. (13E)-(15S)-11alpha,15-dihydroxy-9-oxoprost-13-enoate:NADP+ 15-oxidoreductase (EC 1.1.1.197), encoded by DHRS4 or CBR1 or CBR3. Rhea 11636; KEGG R04552; MetaNetX MNXR190768.
- H2O + leukotriene C4 <=> glycine + leukotriene F4 in the cytosol. leukotriene C4 hydrolysis, no gene assigned. Rhea 50743, 50740; MetaNetX MNXR169549.
- H2O + LTD4 <=> glycine + leukotriene E4 in the cytosol. LTD4 hydrolysis, no gene assigned. Rhea 48616; KEGG R05055; MetaNetX MNXR101249.
- H2O + leukotriene F4 <=> glutamate + leukotriene E4 in the cytosol. leukotriene F4 hydrolysis, no gene assigned. KEGG R05207; MetaNetX MNXR109393.
- GSH + leukotriene A4 => leukotriene C4 in the endoplasmic reticulum. leukotriene C4 synthase (GSH) (EC 4.4.1.20), encoded by LTC4S. Rhea 17619, 17617; KEGG R03059; MetaNetX MNXR197716.
- H2O + leukotriene C4 <=> glutamate + LTD4 in the endoplasmic reticulum. leukotriene-C4 hydrolase (EC 2.3.2.2), encoded by GGT5 or GGT1 or GGTLC2 or GGT7 or GGTLC1 or GGT6. Rhea 31563; KEGG R09875; MetaNetX MNXR100134.
- arachidonate + H+ + NADPH + O2 => 12-hydroxy-arachidonate + H2O + NADP+ in the endoplasmic reticulum. cytochrome P450 (arachidonate) (EC 1.14.14.1), encoded by CYP2F1. MetaNetX MNXR102289.
- arachidonate + H+ + NADPH + O2 => 18-hydroxy-arachidonate + H2O + NADP+ in the endoplasmic reticulum. cytochrome P450 (arachidonate) (EC 1.14.14.1), encoded by CYP4F8. MetaNetX MNXR102293.
- arachidonate + H+ + NADPH + O2 => 20-HETE + H2O + NADP+ in the endoplasmic reticulum. cytochrome P450 (arachidonate) (EC 1.14.14.1), encoded by CYP4F12. MetaNetX MNXR145872.
- arachidonate + H+ + NADPH + 2 O2 => H2O + NADP+ + prostaglandin H2 in the cytosol. prostaglandin-endoperoxide synthase (arachidonate) (EC 1.14.99.1), encoded by PTGS2 or PTGS1. MetaNetX MNXR102588.
- arachidonate + H+ + NADPH + 2 O2 => H2O + NADP+ + prostaglandin H2 in the endoplasmic reticulum. prostaglandin-endoperoxide synthase (arachidonate) (EC 1.14.99.1), encoded by PTGS2 or PTGS1. MetaNetX MNXR102588.
- prostaglandin D2 <=> prostaglandin H2 in the endoplasmic reticulum. prostaglandin-D synthase (prostaglandin D2) (EC 5.3.99.2), encoded by PTGDS or HPGDS. Rhea 10603, 10600; KEGG R02266; MetaNetX MNXR145966.
- prostaglandin E2 <=> prostaglandin H2 in the endoplasmic reticulum. prostaglandin E synthase (prostaglandin E2) (EC 5.3.99.3), encoded by PTGES3 or PTGES2 or PTGES. Rhea 12896, 12893; KEGG R02265; MetaNetX MNXR145967.
- 20-OH-LTB4 + O2 => 20-COOH-LTB4 + H+ + H2O in the endoplasmic reticulum. 20-OH-LTB4 to 20-COOH-LTB4 conversion, no gene assigned. MetaNetX MNXR102299.
- H2O + thromboxane A2 => thromboxane B2 in the cytosol. Formation of Thromboxane B2, no gene assigned. PMID 21962087. KEGG R03878; MetaNetX MNXR104982.

Subsystem: Eicosanoid metabolism